One subsystem of SRR9206302.asm1 (Gibbons-Lab/2021_microbiome_course_data), a genome-scale metabolic model of an organism or community that the file does not name: 12 reactions and 10 genes.
The model file names no subsystems; reactions are grouped by the subsystem or pathway that their identifiers have in BiGG, VMH, KEGG or MetaCyc, so a group may be only a fragment of its pathway.

reaction | equation | compartment | EC | gene rule | PMID
Glucose 6-phosphate dehydrogenase | D-Glucose 6-phosphate + NADP+ ⇌ 6-phospho-D-glucono-1,5-lactone + H+ + NADPH | cytosol | 1.1.1.363, 1.1.1.49 | - | -
6-phosphogluconolactonase | 6-phospho-D-glucono-1,5-lactone + H2O → 6-Phospho-D-gluconate + H+ | cytosol | 3.1.1.31 | k141_62_5 | -
6-phosphogluconate dehydratase | 6-Phospho-D-gluconate → 2-Dehydro-3-deoxy-D-gluconate 6-phosphate + H2O | cytosol | 4.2.1.12 | k141_35_32 | -
2-dehydro-3-deoxy-phosphogluconate aldolase | 2-Dehydro-3-deoxy-D-gluconate 6-phosphate → Glyceraldehyde 3-phosphate + Pyruvate | cytosol | 4.1.2.14, 4.1.2.55 | - | -
Transaldolase | Glyceraldehyde 3-phosphate + Sedoheptulose 7-phosphate ⇌ D-Erythrose 4-phosphate + D-Fructose 6-phosphate | cytosol | 2.2.1.2 | k141_52_1 | -
Sedoheptulose 1,7-bisphosphate D-glyceraldehyde-3-phosphate-lyase | Sedoheptulose 1,7-bisphosphate ⇌ Dihydroxyacetone phosphate + D-Erythrose 4-phosphate | cytosol | 4.1.2.13 | k141_74_50 | -
Transketolase | D-Erythrose 4-phosphate + D-Xylulose 5-phosphate ⇌ D-Fructose 6-phosphate + Glyceraldehyde 3-phosphate | cytosol | 2.2.1.1 | k141_67_118 | -
Transketolase | Alpha-D-Ribose 5-phosphate + D-Xylulose 5-phosphate ⇌ Glyceraldehyde 3-phosphate + Sedoheptulose 7-phosphate | cytosol | 2.2.1.1 | k141_67_118 | -
Phosphofructokinase (s7p) | ATP + Sedoheptulose 7-phosphate → ADP + H+ + Sedoheptulose 1,7-bisphosphate | cytosol | 2.7.1.11 | k141_21_124 or k141_9_38 | -
Glucose 6 phosphate isomerase | D-Glucose 6-phosphate ⇌ Beta D glucose 6 phosphate | cytosol | 5.1.3.15, 5.3.1.9 | k141_9_141 | -
Ribose-5-phosphate isomerase | Alpha-D-Ribose 5-phosphate ⇌ D-Ribulose 5-phosphate | cytosol | 5.3.1.6 | k141_61_83 | -
Ribulose 5-phosphate 3-epimerase | D-Ribulose 5-phosphate ⇌ D-Xylulose 5-phosphate | cytosol | 5.1.3.1 | k141_61_112 | -

Subsystem: Pentose phosphate pathway